metabolic-reactions (AgileBioFoundry/synelcyc): heptadecane biosynthesis
Organism: an organism or community that the file does not name
3 reactions.
The model file names no subsystems; reactions are grouped by the subsystem or pathway that their identifiers have in BiGG, VMH, KEGG or MetaCyc, so a group may be only a fragment of its pathway.

1. Octadecanal alkane-lyase (OCTADECANAL-DECARBONYLASE-RXN), EC 4.1.99.5
   octadecanal + oxygen + 2 NADPH + H+ => heptadecane + formate + H2O + 2 NADP+  (CCO-CYTOSOL)

2. RXN-11707, EC 1.2.1.80
   a stearoyl-[acp] + NAD(P)H + H+ => octadecanal + NAD(P)+ + a soluble [acyl-carrier protein]  (CCO-CYTOSOL)

3. acyl-[acyl-carrier-protein] synthetase  (n-C18:0) (RXN-13268), EC 6.2.1.20
   stearate + a soluble [acyl-carrier protein] + ATP => a stearoyl-[acp] + AMP + diphosphate  (CCO-CYTOSOL)